Lipopolysaccharide biosynthesis in Escherichia coli (strain B / BL21-DE3)
Subsystem of Path2Models BMID000000142235, a genome-scale metabolic model of Escherichia coli (strain B / BL21-DE3). It holds 20 reactions and 29 genes.
The model assigns no subsystems; reactions are grouped by the KEGG pathway of their KEGG reaction, so a group may be only a fragment of its pathway. Arrows are two-way because the pipeline did not curate directions.

reaction | equation | compartment | EC | gene rule | PMID
D-glycero-beta-D-manno-heptose-7-phosphate aldose-ketose-isomerase | sedoheptulose 7-phosphate(2-) <=> D-glycero-beta-D-manno-heptose 7-phosphate | intracellular | 5.3.1.28 | B21_00221 | -
ATP:D-glycero-beta-D-manno-heptose 7-phosphate 1-phosphotransferase | H(+) + D-glycero-beta-D-manno-heptose 1,7-bisphosphate + ADP <=> D-glycero-beta-D-manno-heptose 7-phosphate + ATP | intracellular | 2.7.1.167 | B21_02872 | -
D-glycero-beta-D-manno-heptose 1,7-bisphosphate 7-phosphohydrolase | D-glycero-beta-D-manno-heptose 1,7-bisphosphate + H2O <=> D-glycero-beta-D-manno-heptose 1-phosphate + phosphate | intracellular | 3.1.3.82 | B21_00198 or MetaCyc_GIYE_199_MONOMER | -
ATP:D-glycero-beta-D-manno-heptose 1-phosphate adenylyltransferase | H(+) + D-glycero-beta-D-manno-heptose 1-phosphate + ATP <=> diphosphate(3-) + ADP-D-glycero-D-manno-heptose(2-) | intracellular | 2.7.7.70 | B21_02872 or MetaCyc_GIYE_2932_MONOMER | -
ADP-D-glycero-D-manno-heptose 6-epimerase | ADP-D-glycero-D-manno-heptose(2-) <=> ADP-L-glycero-beta-D-manno-heptose | intracellular | 5.1.3.20 | B21_03427 or MetaCyc_GIYE_3497_MONOMER | -
CTP:3-deoxy-D-manno-octulosonate cytidylyltransferase | H(+) + diphosphate(3-) + CMP-3-deoxy-D-manno-octulosonate <=> CTP(3-) + 3-deoxy-D-manno-octulosonate | intracellular | 2.7.7.38 | B21_00929 or B21_02767 or MetaCyc_GIYE_953_MONOMER | -
3-Deoxy-D-manno-octulosonate-8-phosphate 8-phosphohydrolase | phosphate + 3-deoxy-D-manno-octulosonate <=> 8-phosphonato-3-deoxy-D-manno-oct-2-ulosonate(3-) + H2O | intracellular | 3.1.3.45 | B21_03014 or MetaCyc_GIYE_3076_MONOMER | -
phosphoenolpyruvate:D-arabinose-5-phosphate C-(1-carboxyvinyl)transferase (phosphate-hydrolysing, 2-carboxy-2-oxoethyl-forming) | D-arabinose 5-phosphate + H2O + phosphoenolpyruvate <=> 8-phosphonato-3-deoxy-D-manno-oct-2-ulosonate(3-) + phosphate | intracellular | 2.5.1.55, 4.1.2.16 | B21_01200 or MetaCyc_GIYE_1223_MONOMER | -
R05075 | holo-[acyl-carrier protein] + Kdo2-lipid A(6-) <=> (KDO)2-(lauroyl)-lipid IVA + myristoyl-[acyl-carrier protein] | intracellular | 2.3.1.- | B21_01814 | -
R05146 | (KDO)2-(lauroyl)-lipid IVA + holo-[acyl-carrier protein] <=> a dodecanoyl-[acp] + (KDO)2-lipid IVA | intracellular | 2.3.1.- | B21_01058 or MetaCyc_GIYE_1083_MONOMER | -
CMP-3-deoxy-D-manno-oct-2-ulosonate:(KDO)-lipid IVA 3-deoxy-D-manno-oct-2-ulosonate transferase | H(+) + CMP + (KDO)2-lipid IVA <=> (KDO)-lipid IVA + CMP-3-deoxy-D-manno-octulosonate | intracellular | 2.4.99.13 | B21_03442 or MetaCyc_GIYE_3511_MONOMER | -
CMP-3-deoxy-D-manno-oct-2-ulosonate:lipid IVA 3-deoxy-D-manno-oct-2-ulosonate transferase | H(+) + (KDO)-lipid IVA + CMP <=> lipid IVA(4-) + CMP-3-deoxy-D-manno-octulosonate | intracellular | 2.4.99.12 | B21_03442 or MetaCyc_GIYE_3511_MONOMER | -
ATP:2,3,2',3'-tetrakis(3-hydroxytetradecanoyl)-D-glucosaminyl-beta-D-1,6-glucosaminyl-alpha-phosphate 4-O'-phosphotransferase | H(+) + lipid IVA(4-) + ADP <=> lipid A disaccharide + ATP | intracellular | 2.7.1.130 | B21_00926 or MetaCyc_GIYE_950_MONOMER | -
UDP-2,3-bis(3-hydroxytetradecanoyl)glucosamine:2,3-bis-(3-hydroxytetradecanoyl)-alpha-D-glucosaminyl-1-phosphate 2,3-bis(3-hydroxytetradecanoyl)-glucosaminyltransferase | H(+) + lipid A disaccharide + UDP <=> UDP-2,3-bis(3-hydroxytetradecanoyl)-D-glucosamine(2-) + lipid X(2-) | intracellular | 2.4.1.182 | B21_00179 or MetaCyc_GIYE_180_MONOMER | -
UDP-2,3-bis[(3R)-3-hydroxymyristoyl]-alpha-D-glucosamine 2,3-bis[(3R)-3-hydroxymyristoyl]-beta-D-glucosaminyl 1-phosphate phosphohydrolase | 2 H(+) + lipid X(2-) + UMP(2-) <=> UDP-2,3-bis(3-hydroxytetradecanoyl)-D-glucosamine(2-) + H2O | intracellular | 3.6.1.54 | B21_00479 or MetaCyc_GIYE_482_MONOMER | -
(3R)-3-hydroxymyristoyl-[acyl-carrier protein]:UDP-3-O-[(3R)-3-hydroxymyristoyl]-alpha-D-glucosamine N-acetyltransferase | UDP-2,3-bis(3-hydroxytetradecanoyl)-D-glucosamine(2-) + holo-[acyl-carrier protein] <=> (3R)-3-Hydroxytetradecanoyl-[acyl-carrier protein] + UDP-3-O-[(3R)-3-hydroxytetradecanoyl]-D-glucosamine(1-) | intracellular | 2.3.1.191 | B21_00176 | -
(R)-3-Hydroxytetradecanoly-[acyl-carrier-protein]:UDP-N-acetyl-glucosamine 3-O-(3-hydroxytetradecanoyl)transferase | UDP-3-O-[(3R)-3-hydroxytetradecanoyl]-N-acetyl-alpha-D-glucosamine + holo-[acyl-carrier protein] <=> (3R)-3-Hydroxytetradecanoyl-[acyl-carrier protein] + UDP-N-acetyl-alpha-D-glucosamine(2-) | intracellular | 2.3.1.129 | B21_00178 | -
UDP-3-O-[(3R)-3-hydroxymyristoyl]-N-acetylglucosamine amidohydrolase | H2O + UDP-3-O-[(3R)-3-hydroxytetradecanoyl]-N-acetyl-alpha-D-glucosamine <=> UDP-3-O-[(3R)-3-hydroxytetradecanoyl]-D-glucosamine(1-) + acetate | intracellular | 3.5.1.108 | B21_00096 or MetaCyc_GIYE_97_MONOMER | -
D-glycero-alpha-D-manno-heptose 1,7-bisphosphate 7-phosphohydrolase | H2O + D-glycero-alpha-D-manno-heptose 1,7-bisphosphate <=> D-glycero-alpha-D-manno-heptose 1-phosphate + phosphate | intracellular | 3.1.3.83 | B21_00198 | -
D-glycero-alpha-D-manno-heptose 7-phosphate aldose-ketose-isomerase | sedoheptulose 7-phosphate(2-) <=> D-glycero-alpha-D-manno-heptose 7-phosphate | intracellular | 5.3.1.28 | B21_00221 | -